Exchange and demand reactions in Chlamydia pneumoniae TW-183
Subsystem of 182082.4 (emmamglass/ProbioticsAndWomensHealth), a genome-scale metabolic model of Chlamydia pneumoniae TW-183. It holds 53 reactions.

Boundary reactions, extracellular, both ways: Phosphate; Riboflavin; 3-Oxalomalate; L-Threonine; BIOT; Deoxyadenosine; Fe2+; L-Asparagine; Cl-; L-Alanine; Thiamin; L-Tryptophan; L-Methionine; PAN; L-Valine; Oxaloacetate; Nitrate; K+; N2; Co2+; Nicotinamide; L-Histidine; Na+; L-Proline; Folate; L-Leucine; Guanosine; L-Tyrosine; Ca2+; L-Glutamate; D-Fructose; Trithionate; L-Cysteine; Cytidine; Mn2+; Mg; L-Phenylalanine; Citrate; Pyridoxol; Citrulline; H2O; H+; Menaquinol 8; Nitrite; L-Arginine; L-Aspartate; L-Glutamine; Glycine; L-Isoleucine; L-Lysine; L-Serine; D-Glucose.
Boundary reactions, cytosol, leaves the system: Biomass.